Pentose phosphate pathway in an organism or community that the file does not name
Subsystem of Tepidimicrobiaceae_MAG_12__testmultiplegenomes_RAST_fbamodel_SEED_model (TheMEMOLab/SalmonMicrobialGenomeAtlas_SMGA), a genome-scale metabolic model of an organism or community that the file does not name. It holds 10 reactions and 9 genes.
The model file names no subsystems; reactions are grouped by the subsystem or pathway that their identifiers have in BiGG, VMH, KEGG or MetaCyc, so a group may be only a fragment of its pathway.

reaction | equation | compartment | EC | gene rule | PMID
beta-D-Glucose-6-phosphate:NADP+ 1-oxoreductase | beta-D-Glucose 6-phosphate + NADP → 6-phospho-D-glucono-1-5-lactone + NADPH + H+ | cytosol_0 | 1.1.1.49 | unknown gene | -
6-Phospho-D-glucono-1,5-lactone lactonohydrolase | 6-phospho-D-glucono-1-5-lactone + H2O → H+ + 6-Phospho-D-gluconate | cytosol_0 | 3.1.1.31 | unknown gene | -
6-Phospho-D-gluconate:NADP+ 2-oxidoreductase (decarboxylating) | 6-Phospho-D-gluconate + NADP → CO2 + D-Ribulose5-phosphate + NADPH | cytosol_0 | 1.1.1.351, 1.1.1.44 | unknown gene | -
D ribose 5 phosphate aldose ketose isomerase | ribose-5-phosphate ⇌ D-Ribulose5-phosphate | cytosol_0 | 5.3.1.6 | Tepidimicrobiaceae_MAG_12__testmultiplegenomes.RAST.CDS.1506 | -
D-Ribulose-5-phosphate 3-epimerase | D-Ribulose5-phosphate ⇌ D-Xylulose5-phosphate | cytosol_0 | 5.1.3.1 | Tepidimicrobiaceae_MAG_12__testmultiplegenomes.RAST.CDS.1479 | -
Sedoheptulose 7 phosphate D glyceraldehyde 3 phosphate glycolaldehyde transferase | Glyceraldehyde3-phosphate + Sedoheptulose7-phosphate ⇌ ribose-5-phosphate + D-Xylulose5-phosphate | cytosol_0 | 2.2.1.1 | Tepidimicrobiaceae_MAG_12__testmultiplegenomes.RAST.CDS.1343 or Tepidimicrobiaceae_MAG_12__testmultiplegenomes.RAST.CDS.1344 | -
ATP D ribose 5 phosphate diphosphotransferase | ATP + ribose-5-phosphate ⇌ AMP + H+ + PRPP | cytosol_0 | 2.7.6.1 | Tepidimicrobiaceae_MAG_12__testmultiplegenomes.RAST.CDS.876 | -
ATP:D-ribose 5-phosphotransferase | ATP + D-Ribose → ADP + H+ + ribose-5-phosphate | cytosol_0 | 2.7.1.15 | Tepidimicrobiaceae_MAG_12__testmultiplegenomes.RAST.CDS.438 or Tepidimicrobiaceae_MAG_12__testmultiplegenomes.RAST.CDS.272 or Tepidimicrobiaceae_MAG_12__testmultiplegenomes.RAST.CDS.292 | -
2 deoxy D ribose 5 phosphate acetaldehyde lyase D glyceraldehyde 3 phosphate forming | deoxyribose-5-phosphate ⇌ Acetaldehyde + Glyceraldehyde3-phosphate | cytosol_0 | 4.1.2.4 | Tepidimicrobiaceae_MAG_12__testmultiplegenomes.RAST.CDS.1290 | -
Deoxyribokinase | ADP + H+ + deoxyribose-5-phosphate ⇌ ATP + Thyminose | cytosol_0 | 2.7.1.15 | Tepidimicrobiaceae_MAG_12__testmultiplegenomes.RAST.CDS.292 or Tepidimicrobiaceae_MAG_12__testmultiplegenomes.RAST.CDS.438 or Tepidimicrobiaceae_MAG_12__testmultiplegenomes.RAST.CDS.272 | -